Glycine, serine and threonine metabolism in Arachnia propionica
Subsystem of 1750.7 (emmamglass/ProbioticsAndWomensHealth), a genome-scale metabolic model of Arachnia propionica. It holds 26 reactions and 38 genes.
The model file names no subsystems; reactions are grouped by the subsystem or pathway that their identifiers have in BiGG, VMH, KEGG or MetaCyc, so a group may be only a fragment of its pathway.
Identifiers like htq:FRZ44_08400 are KEGG genes, often of other species, which seem to stand in for this genome's matching genes.

- Ectoine + H2O ⇌ (2S)-2-acetamido-4-aminobutanoate in the cytosol. R09800 (EC 3.5.4.44), encoded by htq:FRZ44_08400 or bfd:NCTC4823_03395.
- ATP + L-Aspartate ⇌ ADP + 4-Phospho-L-aspartate in the cytosol. Aspartate Kinase (EC 2.7.2.4), encoded by ppc:HMPREF9154_2868.
- 4-Phospho-L-aspartate + NADPH + H+ ⇌ NADP + Phosphate + L-Aspartate4-semialdehyde in the cytosol. Aspartate-Semialdehyde Dehydrogenase (EC 1.2.1.11), encoded by kci:CKCE_0405 or ppc:HMPREF9154_0440.
- L-Aspartate4-semialdehyde + L-Glutamate ⇌ L-2,4-Diaminobutyrate + 2-Oxoglutarate in the cytosol. L-2,4-diaminobutyrate:2-oxoglutarate 4-aminotransferase (EC 2.6.1.-, 2.6.1.76), encoded by thk:CCZ27_04215.
- phosphoserine + 2-Oxoglutarate ⇌ 3-Phosphonooxypyruvate + L-Glutamate in the cytosol. 3Php Transaminase (EC 2.6.1.52), encoded by ppc:HMPREF9154_0745.
- NAD + 3-Phosphoglycerate ⇌ NADH + H+ + 3-Phosphonooxypyruvate in the cytosol. Phosphoglycerate Dehydrogenase (EC 1.1.1.95), encoded by ppc:HMPREF9154_1390 or tth:TT_C1209.
- NAD + L-Homoserine ⇌ NADH + H+ + L-Aspartate4-semialdehyde in the cytosol. Homoserine Dehydrogenase (EC 1.1.1.3), encoded by ppc:HMPREF9154_1405.
- NADP + L-Homoserine ⇌ NADPH + H+ + L-Aspartate4-semialdehyde in the cytosol. Homoserine Dehydrogenase (EC 1.1.1.3), encoded by ppc:HMPREF9154_1405.
- Aminoacetone + H2O + O2 → NH3 + H2O2 + 2-Oxopropanal in the cytosol. Aminoacetone:Oxygen Oxidoreductase(Deaminating) (EC 1.4.3.21, 1.4.3.4), encoded by ppc:HMPREF9154_2801.
- H2O + phosphoserine → Phosphate + L-Serine in the cytosol. L-O-Phosphoserine phosphohydrolase (EC 3.1.3.3), encoded by ppc:HMPREF9154_2522.
- L-Serine → NH3 + Pyruvate in the cytosol. L-Serine Ammonia-Lyase (EC 4.2.1.13, 4.3.1.17, 4.3.1.19), encoded by ppc:HMPREF9154_2677 or ppc:HMPREF9154_1779.
- L-Serine + Indoleglycerol phosphate ⇌ H2O + L-Tryptophan + Glyceraldehyde3-phosphate in the cytosol. Tryptophan Synthase (EC 4.2.1.20), encoded by ppc:HMPREF9154_1680 or ppc:HMPREF9154_1681 or ppc:HMPREF9154_0550.
- L-Serine + Tetrahydrofolate ⇌ H2O + Glycine + 5-10-Methylenetetrahydrofolate in the cytosol. 5,10-Methylenetetrahydrofolate:glycine hydroxymethyltransferase (EC 2.1.2.1), encoded by roo:G5S37_21940 or ppc:HMPREF9154_0694 or rgl:CS053_14505.
- Acetyl-CoA + Glycine ⇌ CoA + L-2-Amino-acetoacetate in the cytosol. Acetyl-Coa:Glycine C-Acetyltransferase (EC 2.3.1.29), encoded by stu:STH8232_0144 or ppc:HMPREF9154_0987.
- L-Threonine + NAD ⇌ L-2-Amino-acetoacetate + NADH + H+ in the cytosol. L-Threonine:NAD+ oxidoreductase (EC 1.1.1.103), encoded by ppc:HMPREF9154_0988.
- Glycine + H+ + Lipoylprotein ⇌ S-Aminomethyldihydrolipoylprotein + CO2 in the cytosol. Glycine-Cleavage Complex (Lipoylprotein), Mitochondrial (EC 1.4.4.2), encoded by ppc:HMPREF9154_1903.
- Tetrahydrofolate + S-Aminomethyldihydrolipoylprotein ⇌ NH3 + 5-10-Methylenetetrahydrofolate + Dihydrolipolprotein in the cytosol. S-Aminomethyldihydrolipoylprotein:(6S)-Tetrahydrofolate Aminomethyltransferase (Ammonia-Forming) (EC 2.1.2.10), encoded by ppc:HMPREF9154_1901 or npl:FGF80_09340.
- Dihydrolipolprotein + NAD ⇌ Lipoylprotein + NADH + H+ in the cytosol. dihydrolipoylprotein:NAD+ oxidoreductase (EC 1.8.1.4), encoded by ppc:HMPREF9154_1580 or ppc:HMPREF9154_2102 or rjg:CCGE525_09895 or ppc:HMPREF9154_0645 or mac:MA_1652.
- D-Serine → NH3 + Pyruvate in the cytosol. D-Serine Ammonia-Lyase (EC 4.3.1.18), encoded by ppc:HMPREF9154_0768.
- ATP + L-Homoserine → ADP + H+ + O-Phospho-L-homoserine in the cytosol. ATP:L-homoserine O-phosphotransferase (EC 2.7.1.39), encoded by ppc:HMPREF9154_1406.
- O-Phospho-L-homoserine + H2O → Phosphate + L-Threonine in the cytosol. O-Phospho-L-homoserine phospho-lyase (adding water) (EC 4.2.3.1, 4.2.99.2), encoded by led:BBK82_08800 or ppc:HMPREF9154_2802.
- L-Threonine → NH3 + 2-Oxobutyrate in the cytosol. L-serine dehydratase (EC 4.3.1.19), encoded by ppc:HMPREF9154_2677.
- Sarcosine + H2O + O2 → Formaldehyde + H2O2 + Glycine in the cytosol. SARCOX-RXN (EC 1.5.3.1), encoded by ccro:CMC5_039240.
- Betaine aldehyde + H2O + NAD ⇌ BET + NADH + 2 H+ in the cytosol. Betaine-Aldehyde Dehydrogenase (EC 1.2.1.8), encoded by anc:GBB76_09075 or snj:A7E77_00810.
- H2O + NADP + Betaine aldehyde ⇌ NADPH + 2 H+ + BET in the cytosol. P-Cumic Alcohol:Nadp+ Oxidoreductase (EC 1.2.1.8), encoded by anc:GBB76_09075 or snj:A7E77_00810.
- Homocysteine + BET → L-Methionine + Dimethylglycine in the cytosol. Trimethylaminoacetate:L-homosysteine S-methyltransferase (EC 2.1.1.5), no gene assigned.

Genes: thk:CCZ27_04215, ppc:HMPREF9154_1580, ppc:HMPREF9154_2102, rjg:CCGE525_09895, ppc:HMPREF9154_0645, mac:MA_1652, ppc:HMPREF9154_0988, ppc:HMPREF9154_2677, ppc:HMPREF9154_1779, ppc:HMPREF9154_0745, htq:FRZ44_08400, bfd:NCTC4823_03395, kci:CKCE_0405, ppc:HMPREF9154_0440, ppc:HMPREF9154_2868, ppc:HMPREF9154_1390, tth:TT_C1209, ppc:HMPREF9154_2801, ppc:HMPREF9154_2522, ppc:HMPREF9154_0768, stu:STH8232_0144, ppc:HMPREF9154_0987, ppc:HMPREF9154_1680, ppc:HMPREF9154_1681, ppc:HMPREF9154_0550, roo:G5S37_21940, ppc:HMPREF9154_0694, rgl:CS053_14505, ppc:HMPREF9154_1405, ppc:HMPREF9154_1903, ppc:HMPREF9154_1901, npl:FGF80_09340, led:BBK82_08800, ppc:HMPREF9154_2802, ppc:HMPREF9154_1406, ccro:CMC5_039240, anc:GBB76_09075, snj:A7E77_00810